1263051.0 (lanl/friendlyNets): Fructose and mannose metabolism
Organism: Bacteroides pectinophilus CAG:437
7 reactions and 6 genes.
The model file names no subsystems; reactions are grouped by the subsystem or pathway that their identifiers have in BiGG, VMH, KEGG or MetaCyc, so a group may be only a fragment of its pathway.

- D-Mannose1-phosphate + GTP → PPi + GDP-mannose in the cytosol. GTP:alpha-D-mannose-1-phosphate guanylyltransferase (EC 2.7.7.13), encoded by CDD57772.1.
- GDP-mannose → H2O + GDP-4-dehydro-D-rhamnose in the cytosol. GDP-mannose 4,6-hydro-lyase (GDP-4-dehydro-6-deoxy-D-mannose-forming) (EC 4.2.1.47), encoded by CDD57774.1 or CDD57773.1.
- GDP-L-fucose + NADP ⇌ NADPH + H+ + GDP-4-dehydro-D-rhamnose in the cytosol. GDP-L-fucose:NADP+ 4-oxidoreductase (3,5-epimerizing) (EC 1.1.1.271), encoded by CDD57965.1.
- ATP + D-fructose-1-phosphate → ADP + H+ + D-fructose-1,6-bisphosphate in the cytosol. ATP:D-fructose-1-phosphate 6-phosphotransferase (EC 2.7.1.56), encoded by CDD57414.1.
- D-fructose-1-phosphate ⇌ D-Glyceraldehyde + Glycerone-phosphate in the cytosol. D-Fructose 1-phosphate D-glyceraldehyde-3-phosphate-lyase (EC 4.1.2.13), encoded by CDD58773.1.
- GDP + D-Mannose1-phosphate → Phosphate + GDP-mannose in the cytosol. GDP:D-mannose-1-phosphate guanylyltransferase (EC 2.7.7.22), encoded by CDD57772.1.
- NAD + D-mannitol-1-phosphate → NADH + H+ + 6-O-phosphonato-beta-D-fructofuranose in the cytosol. D-Mannitol-1-phosphate:NAD+ 5-oxidoreductase (EC 1.1.1.140), no gene assigned.